Biosynthesis of nucleotide sugars - Alcaligenes faecalis ZD02
KEGG pathway afa01250
Organism: Alcaligenes faecalis ZD02 (Prokaryotes > Bacteria > Betaproteobacteria > Alcaligenes)
Genes are placed on KEGG's reference pathway by orthology. The organism may not use every step.
Class: Pathway map

UDP-MurNAc biosynthesis, Fru-6P => UDP-MurNAc (module M00995, complete in this genome)
(1) D-Fructose 6-phosphate => D-Glucosamine 6-phosphate. L-Glutamine + D-Fructose 6-phosphate <=> L-Glutamate + D-Glucosamine 6-phosphate (R00768, EC 2.6.1.16). Catalysed by glutamine---fructose-6-phosphate transaminase (isomerizing): UZ73_11770.
(2) D-Glucosamine 6-phosphate => alpha-D-Glucosamine 1-phosphate. alpha-D-Glucosamine 1-phosphate <=> D-Glucosamine 6-phosphate (R02060, EC 5.4.2.10). Catalysed by phosphoglucosamine mutase: glmM (UZ73_06170).
(3) alpha-D-Glucosamine 1-phosphate => N-Acetyl-alpha-D-glucosamine 1-phosphate. Acetyl-CoA + alpha-D-Glucosamine 1-phosphate <=> CoA + N-Acetyl-alpha-D-glucosamine 1-phosphate (R05332, EC 2.3.1.157). Catalysed by bifunctional UDP-N-acetylglucosamine pyrophosphorylase / glucosamine-1-phosphate N-acetyltransferase: glmU (UZ73_11755).
(4) N-Acetyl-alpha-D-glucosamine 1-phosphate => UDP-N-acetyl-alpha-D-glucosamine. UTP + N-Acetyl-alpha-D-glucosamine 1-phosphate <=> Diphosphate + UDP-N-acetyl-alpha-D-glucosamine (R00416, EC 2.7.7.23). Catalysed by bifunctional UDP-N-acetylglucosamine pyrophosphorylase / glucosamine-1-phosphate N-acetyltransferase: glmU.
(5) UDP-N-acetyl-alpha-D-glucosamine => UDP-N-acetyl-3-(1-carboxyvinyl)-D-glucosamine. Phosphoenolpyruvate + UDP-N-acetyl-alpha-D-glucosamine <=> UDP-N-acetyl-3-(1-carboxyvinyl)-D-glucosamine + Orthophosphate (R00660, EC 2.5.1.7). Catalysed by UDP-N-acetylglucosamine 1-carboxyvinyltransferase: UZ73_12140.
(6) UDP-N-acetyl-3-(1-carboxyvinyl)-D-glucosamine => UDP-N-acetylmuramate. UDP-N-acetylmuramate + NAD+ <=> UDP-N-acetyl-3-(1-carboxyvinyl)-D-glucosamine + NADH + H+ (R03191, EC 1.3.1.98). Catalysed by UDP-N-acetylmuramate dehydrogenase: UZ73_04040. Alternatively: UDP-N-acetylmuramate + NADP+ <=> UDP-N-acetyl-3-(1-carboxyvinyl)-D-glucosamine + NADPH + H+ (R03192, EC 1.3.1.98). Catalysed by UDP-N-acetylmuramate dehydrogenase: UZ73_04040.

ADP-LDmanHep biosynthesis, sedoheptulose-7P => ADP-LDmanHep (module M00064, complete in this genome)
(1) Sedoheptulose 7-phosphate <=> D-glycero-beta-D-manno-Heptose 7-phosphate (R05645, EC 5.3.1.28). Catalysed by D-sedoheptulose 7-phosphate isomerase: UZ73_13100.
(2) D-glycero-beta-D-manno-Heptose 7-phosphate => D-glycero-beta-D-manno-Heptose 1,7-bisphosphate. ATP + D-glycero-beta-D-manno-Heptose 7-phosphate <=> ADP + D-glycero-beta-D-manno-Heptose 1,7-bisphosphate (R05646, EC 2.7.1.167). Catalysed by D-glycero-beta-D-manno-heptose-7-phosphate kinase: UZ73_02355.
(3) D-glycero-beta-D-manno-Heptose 1,7-bisphosphate => D-glycero-beta-D-manno-Heptose 1-phosphate. D-glycero-beta-D-manno-Heptose 1,7-bisphosphate + H2O <=> D-glycero-beta-D-manno-Heptose 1-phosphate + Orthophosphate (R05647, EC 3.1.3.82). Catalysed by D-glycero-D-manno-heptose 1,7-bisphosphate phosphatase: UZ73_06525.
(4) D-glycero-beta-D-manno-Heptose 1-phosphate => ADP-D-glycero-beta-D-manno-heptose. ATP + D-glycero-beta-D-manno-Heptose 1-phosphate <=> Diphosphate + ADP-D-glycero-beta-D-manno-heptose (R05644, EC 2.7.7.70). Catalysed by D-glycero-beta-D-manno-heptose 1-phosphate adenylyltransferase: UZ73_13275.
(5) ADP-D-glycero-beta-D-manno-heptose <=> ADP-L-glycero-beta-D-manno-heptose (R05176, EC 5.1.3.20). Catalysed by ADP-L-glycero-D-manno-heptose 6-epimerase: UZ73_02350.

CMP-KDO biosynthesis, ribulose-5P => CMP-KDO (module M00063, complete in this genome)
(1) D-Ribulose 5-phosphate => D-Arabinose 5-phosphate. D-Arabinose 5-phosphate <=> D-Ribulose 5-phosphate (R01530, EC 5.3.1.13). Catalysed by arabinose-5-phosphate isomerase: UZ73_13160.
(2) D-Arabinose 5-phosphate => 3-Deoxy-D-manno-octulosonate 8-phosphate. 3-Deoxy-D-manno-octulosonate 8-phosphate + Orthophosphate <=> Phosphoenolpyruvate + D-Arabinose 5-phosphate + H2O (R03254, EC 2.5.1.55). Catalysed by 2-dehydro-3-deoxyphosphooctonate aldolase (KDO 8-P synthase): UZ73_03155.
(3) 3-Deoxy-D-manno-octulosonate 8-phosphate => 3-Deoxy-D-manno-octulosonate. 3-Deoxy-D-manno-octulosonate 8-phosphate + H2O <=> 3-Deoxy-D-manno-octulosonate + Orthophosphate (R03350, EC 3.1.3.45). Catalysed by 3-deoxy-D-manno-octulosonate 8-phosphate phosphatase (KDO 8-P phosphatase): UZ73_13155.
(4) 3-Deoxy-D-manno-octulosonate => CMP-3-deoxy-D-manno-octulosonate. CTP + 3-Deoxy-D-manno-octulosonate <=> Diphosphate + CMP-3-deoxy-D-manno-octulosonate (R03351, EC 2.7.7.38). Catalysed by 3-deoxy-manno-octulosonate cytidylyltransferase (CMP-KDO synthetase): UZ73_16580.

dTDP-L-Rha biosynthesis, Glc-1P => dTDP-L-Rha (module M00793, complete in this genome)
(1) D-Glucose 1-phosphate => dTDP-glucose. dTTP + D-Glucose 1-phosphate <=> Diphosphate + dTDP-glucose (R02328, EC 2.7.7.24). Catalysed by glucose-1-phosphate thymidylyltransferase: UZ73_12885.
(2) dTDP-glucose => dTDP-4-oxo-6-deoxy-D-glucose. dTDP-glucose <=> dTDP-4-oxo-6-deoxy-D-glucose + H2O (R06513, EC 4.2.1.46). Catalysed by dTDP-glucose 4,6-dehydratase: UZ73_12890.
(3) dTDP-4-oxo-6-deoxy-D-glucose <=> dTDP-4-dehydro-beta-L-rhamnose (R06514, EC 5.1.3.13). Catalysed by dTDP-4-dehydrorhamnose 3,5-epimerase: UZ73_12880.
(4) dTDP-4-dehydro-beta-L-rhamnose => dTDP-L-rhamnose. dTDP-L-rhamnose + NADP+ <=> dTDP-4-dehydro-beta-L-rhamnose + NADPH + H+ (R02777, EC 1.1.1.133). Catalysed by dTDP-4-dehydrorhamnose reductase: UZ73_12875.

UDP-GalNAcA biosynthesis, UDP-GlcNAc => UDP-GalNAcA (module M01036, complete in this genome)
(1) UDP-N-acetyl-alpha-D-glucosamine => UDP-N-acetyl-2-amino-2-deoxy-D-glucuronate. UDP-N-acetyl-alpha-D-glucosamine + 2 NAD+ + H2O <=> UDP-N-acetyl-2-amino-2-deoxy-D-glucuronate + 2 NADH + 2 H+ (R00421, EC 1.1.1.136). Catalysed by UDP-N-acetyl-D-glucosamine/UDP-N-acetyl-D-galactosamine dehydrogenase: UZ73_07775.
(2) UDP-N-acetyl-2-amino-2-deoxy-D-glucuronate <=> UDP-N-acetyl-D-galactosaminuronic acid (R08706, EC 5.1.3.45). Catalysed by UDP-N-acetylglucosamine/UDP-N-acetyl-alpha-D-glucosaminouronate 4-epimerase: UZ73_07770.
(3) From the substrate of step 1: UDP-N-acetyl-alpha-D-glucosamine <=> UDP-N-acetyl-D-galactosamine (R00418, EC 5.1.3.7). Catalysed by UDP-N-acetylglucosamine/UDP-N-acetyl-alpha-D-glucosaminouronate 4-epimerase: UZ73_07770.
(4) UDP-N-acetyl-D-galactosamine => UDP-N-acetyl-D-galactosaminuronic acid. UDP-N-acetyl-D-galactosamine + 2 NAD+ + H2O <=> UDP-N-acetyl-D-galactosaminuronic acid + 2 NADH + 2 H+ (R06894, EC 1.1.1.-). Catalysed by UDP-N-acetyl-D-glucosamine/UDP-N-acetyl-D-galactosamine dehydrogenase: UZ73_07775.

UDP-MurNAc biosynthesis, anhMurNAc => UDP-MurNAc (module M00996, complete in this genome)
(1) 1,6-Anhydro-N-acetyl-beta-muramate => N-Acetylmuramic acid 6-phosphate. ATP + 1,6-Anhydro-N-acetyl-beta-muramate + H2O <=> ADP + N-Acetylmuramic acid 6-phosphate (R12755, EC 2.7.1.170). Catalysed by anhydro-N-acetylmuramic acid kinase: UZ73_13940.
(2) N-Acetylmuramic acid 6-phosphate => N-Acetylmuramate. N-Acetylmuramic acid 6-phosphate + H2O <=> N-Acetylmuramate + Orthophosphate (R11785, EC 3.1.3.105). Catalysed by N-acetyl-D-muramate 6-phosphate phosphatase: UZ73_02420.
(3) N-Acetylmuramate => N-Acetylmuramic acid alpha-1-phosphate. N-Acetylmuramate + ATP <=> N-Acetylmuramic acid alpha-1-phosphate + ADP (R11024, EC 2.7.1.221). Catalysed by N-acetylmuramate 1-kinase: UZ73_06565.
(4) N-Acetylmuramic acid alpha-1-phosphate => UDP-N-acetylmuramate. N-Acetylmuramic acid alpha-1-phosphate + UTP <=> UDP-N-acetylmuramate + Diphosphate (R11025, EC 2.7.7.99). Catalysed by N-acetyl-alpha-D-muramate 1-phosphate uridylyltransferase: UZ73_06570.

UDP-ManNAcA biosynthesis, UDP-GlcNAc => UDP-ManNAcA (module M01014, complete in this genome)
(1) UDP-N-acetyl-alpha-D-glucosamine <=> UDP-N-acetyl-D-mannosamine (R00420, EC 5.1.3.14). Catalysed by UDP-N-acetylglucosamine 2-epimerase (non-hydrolysing): UZ73_12370.
(2) UDP-N-acetyl-D-mannosamine => UDP-N-acetyl-D-mannosaminouronate. UDP-N-acetyl-D-mannosamine + 2 NAD+ + H2O <=> UDP-N-acetyl-D-mannosaminouronate + 2 NADH + 2 H+ (R03317, EC 1.1.1.336). Catalysed by UDP-N-acetyl-D-mannosaminuronic acid dehydrogenase: UZ73_12375.

UDP-Glc biosynthesis, Glc => UDP-Glc (module M00549, partly present)
(1) alpha-D-Glucose => alpha-D-Glucose 6-phosphate. Reaction R01786 or R02189. No gene is listed for this step.
(2) alpha-D-Glucose 6-phosphate => D-Glucose 1-phosphate. D-Glucose 1-phosphate <=> alpha-D-Glucose 6-phosphate (R00959, EC 5.4.2.2). Catalysed by phosphomannomutase / phosphoglucomutase: UZ73_07745.
(3) D-Glucose 1-phosphate => UDP-glucose. UTP + D-Glucose 1-phosphate <=> Diphosphate + UDP-glucose (R00289, EC 2.7.7.9). Catalysed by UTP--glucose-1-phosphate uridylyltransferase: UZ73_09435.

GDP-DDmanHep biosynthesis, sedoheptulose-7P => GDP-DDmanHep (module M01028, partly present)
(1) Sedoheptulose 7-phosphate <=> D-glycero-alpha-D-manno-Heptose 7-phosphate (R09769, EC 5.3.1.28). Catalysed by D-sedoheptulose 7-phosphate isomerase: UZ73_13100.
(2) D-glycero-alpha-D-manno-Heptose 7-phosphate => D-glycero-alpha-D-manno-Heptose 1,7-bisphosphate. Reaction R09770. No gene is listed for this step.
(3) D-glycero-alpha-D-manno-Heptose 1,7-bisphosphate => D-glycero-alpha-D-manno-Heptose 1-phosphate. D-glycero-alpha-D-manno-Heptose 1,7-bisphosphate + H2O <=> D-glycero-alpha-D-manno-Heptose 1-phosphate + Orthophosphate (R09771, EC 3.1.3.83). Catalysed by D-glycero-D-manno-heptose 1,7-bisphosphate phosphatase: UZ73_06525.
(4) D-glycero-alpha-D-manno-Heptose 1-phosphate => GDP-D-glycero-alpha-D-manno-heptose. Reaction R09772. No gene is listed for this step.

Further reactions
- CDP-4-dehydro-6-deoxy-D-glucose => CDP-4-dehydro-3,6-dideoxy-D-glucose. CDP-4-dehydro-3,6-dideoxy-D-glucose + NAD+ + H2O <=> CDP-4-dehydro-6-deoxy-D-glucose + NADH + H+ (R03391, EC 1.17.1.1). Catalysed by CDP-4-dehydro-6-deoxyglucose reductase, E3: UZ73_02040, UZ73_11450.
- CDP-4-dehydro-6-deoxy-D-glucose => CDP-4-dehydro-3,6-dideoxy-D-glucose. CDP-4-dehydro-3,6-dideoxy-D-glucose + NADP+ + H2O <=> CDP-4-dehydro-6-deoxy-D-glucose + NADPH + H+ (R03392, EC 1.17.1.1). Catalysed by CDP-4-dehydro-6-deoxyglucose reductase, E3: UZ73_02040, UZ73_11450.
- D-Mannose 6-phosphate <=> D-Mannose 1-phosphate (R01818, EC 5.4.2.8). Catalysed by phosphomannomutase / phosphoglucomutase: UZ73_07745.
- UDP-glucose <=> UDP-alpha-D-galactose (R00291, EC 5.1.3.2). Catalysed by UDP-glucose 4-epimerase: UZ73_07045, UZ73_12955.
- alpha-D-Glucose 6-phosphate <=> D-Fructose 6-phosphate (R13199, EC 5.3.1.9). Catalysed by glucose-6-phosphate isomerase: UZ73_12415.
- N-Acetyl-D-glucosamine => N-Acetyl-alpha-D-glucosamine 1-phosphate. N-Acetyl-D-glucosamine + ATP <=> N-Acetyl-alpha-D-glucosamine 1-phosphate + ADP (R08968, EC 2.7.1.162, 2.7.1.-). Catalysed by N-acetylmuramate 1-kinase: UZ73_06565.

Modules complete in this genome
- CMP-KDO biosynthesis, ribulose-5P => CMP-KDO (M00063)
- ADP-LDmanHep biosynthesis, sedoheptulose-7P => ADP-LDmanHep (M00064)
- dTDP-L-Rha biosynthesis, Glc-1P => dTDP-L-Rha (M00793)
- UDP-GlcNAc biosynthesis, prokaryotes, Fru-6P => UDP-GlcNAc (M00909)
- UDP-MurNAc biosynthesis, Fru-6P => UDP-MurNAc (M00995)
- UDP-GalNAcA biosynthesis, UDP-GlcNAc => UDP-GalNAcA (M01036)
- UDP-ManNAcA biosynthesis, UDP-GlcNAc => UDP-ManNAcA (M01014)
- UDP-MurNAc biosynthesis, anhMurNAc => UDP-MurNAc (M00996)
